Nucleotide metabolism - Aeromonas media
KEGG pathway amed01232
Organism: Aeromonas media (Prokaryotes > Bacteria > other Gammaproteobacteria > Aeromonas)
Genes are placed on KEGG's reference pathway by orthology. The organism may not use every step.
Only part of this genome's gene assignments is listed here.
Class: Pathway map

Deoxyribonucleotide biosynthesis, ADP/GDP/CDP/UDP => dATP/dGTP/dCTP/dUTP (module M00053, complete in this genome):
1. ADP => dADP. dADP + Thioredoxin disulfide + H2O <=> Thioredoxin + ADP (R02017, EC 1.17.4.1). Catalysed by ribonucleoside-diphosphate reductase alpha chain: B224_2385, B224_4480; ribonucleoside-diphosphate reductase beta chain: B224_2387.
2. dADP <=> dATP. ATP + dADP <=> ADP + dATP (R01137, EC 2.7.4.6). Catalysed by nucleoside-diphosphate kinase: B224_2774.
3. New starting compound: GDP => dGDP. dGDP + Thioredoxin disulfide + H2O <=> GDP + Thioredoxin (R02019, EC 1.17.4.1). Catalysed by ribonucleoside-diphosphate reductase alpha chain: B224_2385, B224_4480; ribonucleoside-diphosphate reductase beta chain: B224_2387.
4. dGDP <=> dGTP. ATP + dGDP <=> ADP + dGTP (R01857, EC 2.7.4.6). Catalysed by nucleoside-diphosphate kinase: B224_2774.
5. New starting compound: CDP => dCDP. dCDP + Thioredoxin disulfide + H2O <=> Thioredoxin + CDP (R02024, EC 1.17.4.1). Catalysed by ribonucleoside-diphosphate reductase alpha chain: B224_2385, B224_4480; ribonucleoside-diphosphate reductase beta chain: B224_2387.
6. dCDP <=> dCTP. ATP + dCDP <=> ADP + dCTP (R02326, EC 2.7.4.6). Catalysed by nucleoside-diphosphate kinase: B224_2774.
7. New starting compound: UDP <=> dUDP. dUDP + Thioredoxin disulfide + H2O <=> Thioredoxin + UDP (R02018, EC 1.17.4.1). Catalysed by ribonucleoside-diphosphate reductase alpha chain: B224_2385, B224_4480; ribonucleoside-diphosphate reductase beta chain: B224_2387.
8. dUDP <=> dUTP. ATP + dUDP <=> ADP + dUTP (R02331, EC 2.7.4.6). Catalysed by nucleoside-diphosphate kinase: B224_2774.

Pyrimidine deoxyribonucleotide biosynthesis, UDP => dTTP (module M00938, complete in this genome):
1. UDP <=> dUDP. Reaction R02018 (B224_2385, B224_4480, B224_2387), as in step 7 of module M00053.
2. dUDP <=> dUTP. Reaction R02331 (B224_2774), as in step 8 of module M00053.
3. dUTP => dUMP. dUTP + H2O <=> dUMP + Diphosphate (R02100, EC 3.6.1.23). Catalysed by dUTP diphosphatase: B224_5255.
4. dUMP => dTMP. dUMP + 5,10-Methylenetetrahydrofolate <=> Dihydrofolate + dTMP (R02101, EC 2.1.1.45). Catalysed by thymidylate synthase: B224_4565.
5. dTMP => dTDP. ATP + dTMP <=> ADP + dTDP (R02094, EC 2.7.4.9). Catalysed by dTMP kinase: B224_2297.
6. dTDP <=> dTTP. ATP + dTDP <=> ADP + dTTP (R02093, EC 2.7.4.6). Catalysed by nucleoside-diphosphate kinase: B224_2774.

Guanine ribonucleotide biosynthesis, IMP => GDP,GTP (module M00050, complete in this genome):
1. IMP => Xanthosine 5'-phosphate. IMP + NAD+ + H2O <=> Xanthosine 5'-phosphate + NADH + H+ (R01130, EC 1.1.1.205). Catalysed by IMP dehydrogenase: B224_2602.
2. Xanthosine 5'-phosphate => GMP. ATP + Xanthosine 5'-phosphate + Ammonia <=> AMP + Diphosphate + GMP (R01230, EC 6.3.5.2). Catalysed by GMP synthase (glutamine-hydrolysing): B224_2600. Alternatively: ATP + Xanthosine 5'-phosphate + L-Glutamine + H2O <=> AMP + Diphosphate + GMP + L-Glutamate (R01231, EC 6.3.5.2). Catalysed by GMP synthase (glutamine-hydrolysing): B224_2600.
3. GMP <=> GDP. ATP + GMP <=> ADP + GDP (R00332, EC 2.7.4.8). Catalysed by guanylate kinase: B224_5300.
4. GDP <=> GTP. ATP + GDP <=> ADP + GTP (R00330, EC 2.7.4.6). Catalysed by nucleoside-diphosphate kinase: B224_2774.

Pyrimidine ribonucleotide biosynthesis, UMP => UDP/UTP,CDP/CTP (module M00052, complete in this genome):
1. UMP <=> UDP. ATP + UMP <=> ADP + UDP (R00158, EC 2.7.4.22). Catalysed by uridylate kinase: B224_4062.
2. UDP <=> UTP. ATP + UDP <=> ADP + UTP (R00156, EC 2.7.4.6). Catalysed by nucleoside-diphosphate kinase: B224_2774.
3. UTP => CTP. ATP + UTP + Ammonia <=> ADP + Orthophosphate + CTP (R00571, EC 6.3.4.2). Catalysed by CTP synthase: B224_0403. Alternatively: ATP + UTP + L-Glutamine + H2O <=> ADP + Orthophosphate + CTP + L-Glutamate (R00573, EC 6.3.4.2). Catalysed by CTP synthase: B224_0403.
4. CTP <=> CDP. ATP + CDP <=> ADP + CTP (R00570, EC 2.7.4.6). Catalysed by nucleoside-diphosphate kinase: B224_2774.

Adenine ribonucleotide biosynthesis, IMP => ADP,ATP (module M00049, complete in this genome):
1. IMP => N6-(1,2-Dicarboxyethyl)-AMP. GTP + IMP + L-Aspartate <=> GDP + Orthophosphate + N6-(1,2-Dicarboxyethyl)-AMP (R01135, EC 6.3.4.4). Catalysed by adenylosuccinate synthase: B224_1093.
2. N6-(1,2-Dicarboxyethyl)-AMP => AMP. N6-(1,2-Dicarboxyethyl)-AMP <=> Fumarate + AMP (R01083, EC 4.3.2.2). Catalysed by adenylosuccinate lyase: B224_1248.
3. AMP <=> ADP. ATP + AMP <=> 2 ADP (R00127, EC 2.7.4.3). Catalysed by adenylate kinase: B224_1617.
4. ADP <=> ATP. ATP + NDP <=> ADP + Nucleoside triphosphate (R00331, EC 2.7.4.6). Catalysed by nucleoside-diphosphate kinase: B224_2774.

Adenine ribonucleotide degradation, AMP => Urate (module M00958, partly present):
1. AMP => IMP. Reaction R00181.
2. IMP => Inosine. IMP + H2O <=> Inosine + Orthophosphate (R01126, EC 3.1.3.5, 3.1.3.-). Catalysed by 5'-nucleotidase: B224_2878; 5'/3'-nucleotidase: B224_0412; 5'-nucleotidase / UDP-sugar diphosphatase: B224_4285; GMP/IMP 5'-nucleotidase: B224_0295.
3. From the substrate of step 1: AMP => Adenosine. AMP + H2O <=> Adenosine + Orthophosphate (R00183, EC 3.1.3.5). Catalysed by 5'-nucleotidase: B224_2878; 5'/3'-nucleotidase: B224_0412; 5'-nucleotidase / UDP-sugar diphosphatase: B224_4285.
4. Adenosine => Inosine. Adenosine + H2O <=> Inosine + Ammonia (R01560, EC 3.5.4.4). Catalysed by adenosine deaminase: B224_5501; purine-nucleoside/S-methyl-5'-thioadenosine phosphorylase / adenosine deaminase: B224_5050.
5. Inosine <=> Hypoxanthine. Inosine + Orthophosphate <=> Hypoxanthine + alpha-D-Ribose 1-phosphate (R01863, EC 2.4.2.1). Catalysed by purine-nucleoside phosphorylase: B224_4657; purine-nucleoside/S-methyl-5'-thioadenosine phosphorylase / adenosine deaminase: B224_5050; purine/pyrimidine-nucleoside phosphorylase: B224_2137.
6. Hypoxanthine => Xanthine. Reaction R01768 or R01769.
7. Xanthine => Urate. Reaction R02103 or R02107.

Guanine ribonucleotide degradation, GMP => Urate (module M00959, partly present):
1. GMP => Guanosine. GMP + H2O <=> Guanosine + Orthophosphate (R01227, EC 3.1.3.5, 3.1.3.-). Catalysed by 5'-nucleotidase: B224_2878; 5'/3'-nucleotidase: B224_0412; 5'-nucleotidase / UDP-sugar diphosphatase: B224_4285; GMP/IMP 5'-nucleotidase: B224_0295.
2. Guanosine <=> Guanine. Guanosine + Orthophosphate <=> Guanine + alpha-D-Ribose 1-phosphate (R02147, EC 2.4.2.1). Catalysed by purine-nucleoside phosphorylase: B224_4657; purine-nucleoside/S-methyl-5'-thioadenosine phosphorylase / adenosine deaminase: B224_5050; purine/pyrimidine-nucleoside phosphorylase: B224_2137.
3. Guanine => Xanthine. Guanine + H2O <=> Xanthine + Ammonia (R01676, EC 3.5.4.3). Catalysed by guanine deaminase: B224_3507.
4. Xanthine => Urate. Reaction R02103 or R02107.

Further reactions:
AMP => Adenine. AMP + H2O <=> Adenine + D-Ribose 5-phosphate (R00182, EC 3.2.2.4). Catalysed by pyrimidine/purine-5'-nucleotide nucleosidase: B224_4093.
Adenine <=> AMP. AMP + Diphosphate <=> Adenine + 5-Phospho-alpha-D-ribose 1-diphosphate (R00190, EC 2.4.2.7). Catalysed by adenine phosphoribosyltransferase: B224_2230.
Adenine => Hypoxanthine. Adenine + H2O <=> Hypoxanthine + Ammonia (R01244, EC 3.5.4.2). Catalysed by adenine deaminase: B224_2877.
Hypoxanthine => IMP. IMP + Diphosphate <=> Hypoxanthine + 5-Phospho-alpha-D-ribose 1-diphosphate (R01132, EC 2.4.2.8). Catalysed by hypoxanthine phosphoribosyltransferase: B224_0480.
GMP => IMP. IMP + Ammonia + NADP+ <=> GMP + NADPH + H+ (R01134, EC 1.7.1.7). Catalysed by GMP reductase: B224_0947.
dGTP => Deoxyguanosine. dGTP + H2O <=> Deoxyguanosine + Triphosphate (R01856, EC 3.1.5.1). Catalysed by dGTPase: B224_4423.
dGMP => Deoxyguanosine. dGMP + H2O <=> Deoxyguanosine + Orthophosphate (R01968, EC 3.1.3.5, 3.1.3.89). Catalysed by 5'-nucleotidase: B224_2878; 5'/3'-nucleotidase: B224_0412; 5'-deoxynucleotidase: B224_2575; 5'-nucleotidase / UDP-sugar diphosphatase: B224_4285.
Deoxyguanosine <=> Guanine. Deoxyguanosine + Orthophosphate <=> Guanine + 2-Deoxy-D-ribose 1-phosphate (R01969, EC 2.4.2.1). Catalysed by purine-nucleoside phosphorylase: B224_4657.
Guanine => GMP. GMP + Diphosphate <=> Guanine + 5-Phospho-alpha-D-ribose 1-diphosphate (R01229, EC 2.4.2.22, 2.4.2.8). Catalysed by hypoxanthine phosphoribosyltransferase: B224_0480; xanthine phosphoribosyltransferase: B224_0701.
dGMP <=> dGDP. ATP + dGMP <=> ADP + dGDP (R02090, EC 2.7.4.8). Catalysed by guanylate kinase: B224_5300.
CMP => Cytosine. CMP + H2O <=> Cytosine + D-Ribose 5-phosphate (R00510, EC 3.2.2.10). Catalysed by pyrimidine/purine-5'-nucleotide nucleosidase: B224_4093.
Cytosine => Uracil. Cytosine + H2O <=> Uracil + Ammonia (R00974, EC 3.5.4.1). Catalysed by cytosine/creatinine deaminase: B224_5582.
Uracil => UMP. UMP + Diphosphate <=> Uracil + 5-Phospho-alpha-D-ribose 1-diphosphate (R00966, EC 2.4.2.9). Catalysed by uracil phosphoribosyltransferase: B224_3229.
UMP => Uridine. UMP + H2O <=> Uridine + Orthophosphate (R00963, EC 3.1.3.5, 3.1.3.-). Catalysed by 5'-nucleotidase: B224_2878; 5'/3'-nucleotidase: B224_0412; pyrimidine 5'-nucleotidase: B224_2444; 5'-nucleotidase / UDP-sugar diphosphatase: B224_4285.
Uridine => UMP. ATP + Uridine <=> ADP + UMP (R00964, EC 2.7.1.48). Catalysed by uridine kinase: B224_2265.
UMP => Uracil. UMP + H2O <=> Uracil + D-Ribose 5-phosphate (R12955, EC 3.2.2.10). Catalysed by pyrimidine/purine-5'-nucleotide nucleosidase: B224_4093.
Uridine => UMP. GTP + Uridine <=> GDP + UMP (R00968, EC 2.7.1.48). Catalysed by uridine kinase: B224_2265.
Uridine => Uracil. Uridine + H2O <=> Uracil + D-Ribose (R01080, EC 3.2.2.3, 3.2.2.8). Catalysed by pyrimidine-specific ribonucleoside hydrolase: B224_3733.
Uridine <=> Uracil. Uridine + Orthophosphate <=> Uracil + alpha-D-Ribose 1-phosphate (R01876, EC 2.4.2.2, 2.4.2.3). Catalysed by uridine phosphorylase: B224_3735; purine/pyrimidine-nucleoside phosphorylase: B224_2137.
CMP => Cytidine. CMP + H2O <=> Cytidine + Orthophosphate (R00511, EC 3.1.3.5, 3.1.3.-). Catalysed by 5'-nucleotidase: B224_2878; 5'/3'-nucleotidase: B224_0412; pyrimidine 5'-nucleotidase: B224_2444; 5'-nucleotidase / UDP-sugar diphosphatase: B224_4285.
Cytidine => CMP. ATP + Cytidine <=> ADP + CMP (R00513, EC 2.7.1.48). Catalysed by uridine kinase: B224_2265.
CMP <=> CDP. ATP + CMP <=> ADP + CDP (R00512, EC 2.7.4.25). Catalysed by CMP/dCMP kinase: B224_1854.
Cytidine => CMP. GTP + Cytidine <=> GDP + CMP (R00517, EC 2.7.1.48). Catalysed by uridine kinase: B224_2265.
Cytidine => Uridine. Cytidine + H2O <=> Uridine + Ammonia (R01878, EC 3.5.4.5). Catalysed by cytidine deaminase: B224_1688.
Cytidine => Cytosine. Cytidine + H2O <=> Cytosine + D-Ribose (R02137, EC 3.2.2.8). Catalysed by pyrimidine-specific ribonucleoside hydrolase: B224_3733.
Cytidine <=> Cytosine. Cytidine + Orthophosphate <=> Cytosine + alpha-D-Ribose 1-phosphate (R02296, EC 2.4.2.2). Catalysed by purine/pyrimidine-nucleoside phosphorylase: B224_2137.
dUMP => dUDP. ATP + dUMP <=> ADP + dUDP (R02098, EC 2.7.4.9). Catalysed by dTMP kinase: B224_2297.
dUMP => Deoxyuridine. dUMP + H2O <=> Deoxyuridine + Orthophosphate (R02102, EC 3.1.3.5, 3.1.3.89, 3.1.3.-). Catalysed by 5'-nucleotidase: B224_2878; 5'/3'-nucleotidase: B224_0412; 5'-deoxynucleotidase: B224_2575; pyrimidine 5'-nucleotidase: B224_2444; 5'-nucleotidase / UDP-sugar diphosphatase: B224_4285.
Deoxyuridine => dUMP. ATP + Deoxyuridine <=> ADP + dUMP (R02099, EC 2.7.1.21). Catalysed by thymidine kinase: B224_1875.
dCMP => Deoxycytidine. dCMP + H2O <=> Deoxycytidine + Orthophosphate (R01664, EC 3.1.3.5, 3.1.3.89, 3.1.3.-). Catalysed by 5'-nucleotidase: B224_2878; 5'/3'-nucleotidase: B224_0412; 5'-deoxynucleotidase: B224_2575; pyrimidine 5'-nucleotidase: B224_2444; 5'-nucleotidase / UDP-sugar diphosphatase: B224_4285.
dCMP <=> dCDP. ATP + dCMP <=> ADP + dCDP (R01665, EC 2.7.4.25). Catalysed by CMP/dCMP kinase: B224_1854.
Deoxycytidine => Deoxyuridine. Deoxycytidine + H2O <=> Deoxyuridine + Ammonia (R02485, EC 3.5.4.5). Catalysed by cytidine deaminase: B224_1688.
dCTP => dUTP. dCTP + H2O <=> dUTP + Ammonia (R02325, EC 3.5.4.13). Catalysed by dCTP deaminase: B224_2266.
dTMP => Thymidine. dTMP + H2O <=> Thymidine + Orthophosphate (R01569, EC 3.1.3.5, 3.1.3.89, 3.1.3.-). Catalysed by 5'-nucleotidase: B224_2878; 5'/3'-nucleotidase: B224_0412; 5'-deoxynucleotidase: B224_2575; pyrimidine 5'-nucleotidase: B224_2444; 5'-nucleotidase / UDP-sugar diphosphatase: B224_4285.
Thymidine => dTMP. ATP + Thymidine <=> ADP + dTMP (R01567, EC 2.7.1.21). Catalysed by thymidine kinase: B224_1875.
dTMP => Thymine. dTMP + H2O <=> Thymine + 2-Deoxy-D-ribose 1-phosphate (R12956, EC 3.2.2.10). Catalysed by pyrimidine/purine-5'-nucleotide nucleosidase: B224_4093.
Thymidine <=> Thymine. Thymidine + Orthophosphate <=> Thymine + 2-Deoxy-D-ribose 1-phosphate (R01570, EC 2.4.2.2, 2.4.2.4). Catalysed by thymidine phosphorylase: B224_4659; purine/pyrimidine-nucleoside phosphorylase: B224_2137.
dTTP => dTMP. dTTP + H2O <=> dTMP + Diphosphate (R11323, EC 3.6.1.9, 3.6.1.-). Catalysed by nucleoside triphosphate diphosphatase: B224_0401; nucleoside triphosphate pyrophosphatase: B224_6056.
Inosine <=> IMP. ATP + Inosine <=> ADP + IMP (R01131, EC 2.7.1.73). Catalysed by inosine kinase: B224_1625.
Adenosine <=> Adenine. Adenosine + Orthophosphate <=> Adenine + alpha-D-Ribose 1-phosphate (R01561, EC 2.4.2.1). Catalysed by purine-nucleoside phosphorylase: B224_4657; purine-nucleoside/S-methyl-5'-thioadenosine phosphorylase / adenosine deaminase: B224_5050; purine/pyrimidine-nucleoside phosphorylase: B224_2137.
Xanthine => Xanthosine 5'-phosphate. Xanthosine 5'-phosphate + Diphosphate <=> Xanthine + 5-Phospho-alpha-D-ribose 1-diphosphate (R02142, EC 2.4.2.22, 2.4.2.8). Catalysed by hypoxanthine phosphoribosyltransferase: B224_0480; xanthine phosphoribosyltransferase: B224_0701.
Xanthosine 5'-phosphate => Xanthosine. Xanthosine 5'-phosphate + H2O <=> Xanthosine + Orthophosphate (R02719, EC 3.1.3.5). Catalysed by 5'-nucleotidase: B224_2878; 5'/3'-nucleotidase: B224_0412; 5'-nucleotidase / UDP-sugar diphosphatase: B224_4285.
Xanthosine <=> Xanthine. Xanthosine + Orthophosphate <=> Xanthine + alpha-D-Ribose 1-phosphate (R02297, EC 2.4.2.1). Catalysed by purine-nucleoside phosphorylase: B224_4657; purine/pyrimidine-nucleoside phosphorylase: B224_2137.
ATP => AMP. ATP + H2O <=> AMP + Diphosphate (R00087, EC 3.6.1.9). Catalysed by nucleoside triphosphate diphosphatase: B224_0401.
ATP => dATP. ATP + Formate <=> dATP + CO2 + H2O (R11634, EC 1.1.98.6). Catalysed by ribonucleoside-triphosphate reductase (formate): B224_3991.
GTP => GMP. GTP + H2O <=> GMP + Diphosphate (R00426, EC 3.6.1.9). Catalysed by nucleoside triphosphate diphosphatase: B224_0401.
GTP => dGTP. GTP + Formate <=> dGTP + CO2 + H2O (R11633, EC 1.1.98.6). Catalysed by ribonucleoside-triphosphate reductase (formate): B224_3991.
UTP => UMP. UTP + H2O <=> UMP + Diphosphate (R00662, EC 3.6.1.9, 3.6.1.-). Catalysed by nucleoside triphosphate diphosphatase: B224_0401; nucleoside triphosphate pyrophosphatase: B224_6056; UTP pyrophosphatase: B224_1790.
UTP => dUTP. UTP + Formate <=> dUTP + CO2 + H2O (R11635, EC 1.1.98.6). Catalysed by ribonucleoside-triphosphate reductase (formate): B224_3991.
CTP => CMP. CTP + H2O <=> CMP + Diphosphate (R00515, EC 3.6.1.9, 3.6.1.-). Catalysed by nucleoside triphosphate diphosphatase: B224_0401; nucleoside triphosphate pyrophosphatase: B224_6056.
CTP => dCTP. CTP + Formate <=> dCTP + CO2 + H2O (R11636, EC 1.1.98.6). Catalysed by ribonucleoside-triphosphate reductase (formate): B224_3991.
Guanosine <=> GMP. ATP + Guanosine <=> ADP + GMP (R01228, EC 2.7.1.73). Catalysed by inosine kinase: B224_1625.
XTP => Xanthosine 5'-phosphate. XTP + H2O <=> Xanthosine 5'-phosphate + Diphosphate (R02720, EC 3.6.1.66). Catalysed by XTP/dITP diphosphohydrolase: B224_0441.
dIDP <=> dITP. ATP + dIDP <=> ADP + dITP (R03530, EC 2.7.4.6). Catalysed by nucleoside-diphosphate kinase: B224_2774.
dITP => 2'-Deoxyinosine 5'-phosphate. dITP + H2O <=> 2'-Deoxyinosine 5'-phosphate + Diphosphate (R03531, EC 3.6.1.66). Catalysed by XTP/dITP diphosphohydrolase: B224_0441.
2'-Deoxyinosine 5'-phosphate => Deoxyinosine. 2'-Deoxyinosine 5'-phosphate + H2O <=> Deoxyinosine + Orthophosphate (R12958, EC 3.1.3.5, 3.1.3.89). Catalysed by 5'-nucleotidase: B224_2878; 5'/3'-nucleotidase: B224_0412; 5'-deoxynucleotidase: B224_2575; 5'-nucleotidase / UDP-sugar diphosphatase: B224_4285.
Deoxyinosine <=> Hypoxanthine. Deoxyinosine + Orthophosphate <=> Hypoxanthine + 2-Deoxy-D-ribose 1-phosphate (R02748, EC 2.4.2.1). Catalysed by purine-nucleoside phosphorylase: B224_4657.
IDP <=> ITP. ATP + IDP <=> ADP + ITP (R00722, EC 2.7.4.6). Catalysed by nucleoside-diphosphate kinase: B224_2774.
dAMP <=> dADP. ATP + dAMP <=> ADP + dADP (R01547, EC 2.7.4.3). Catalysed by adenylate kinase: B224_1617.
dAMP => Deoxyadenosine. dAMP + H2O <=> Deoxyadenosine + Orthophosphate (R02088, EC 3.1.3.5, 3.1.3.89). Catalysed by 5'-nucleotidase: B224_2878; 5'/3'-nucleotidase: B224_0412; 5'-deoxynucleotidase: B224_2575; 5'-nucleotidase / UDP-sugar diphosphatase: B224_4285.
Deoxyadenosine => Deoxyinosine. Deoxyadenosine + H2O <=> Deoxyinosine + Ammonia (R02556, EC 3.5.4.4). Catalysed by adenosine deaminase: B224_5501.
Deoxyadenosine <=> Adenine. Deoxyadenosine + Orthophosphate <=> Adenine + 2-Deoxy-D-ribose 1-phosphate (R02557, EC 2.4.2.1). Catalysed by purine-nucleoside phosphorylase: B224_4657.

Modules complete in this genome:
Adenine ribonucleotide biosynthesis, IMP => ADP,ATP (M00049)
Guanine ribonucleotide biosynthesis, IMP => GDP,GTP (M00050)
Pyrimidine ribonucleotide biosynthesis, UMP => UDP/UTP,CDP/CTP (M00052)
Deoxyribonucleotide biosynthesis, ADP/GDP/CDP/UDP => dATP/dGTP/dCTP/dUTP (M00053)
Pyrimidine deoxyribonucleotide biosynthesis, UDP => dTTP (M00938)
